Path2Models BMID000000141863: Aflatoxin biosynthesis
Organism: Paenibacillus polymyxa (strain E681)
1 reaction and 4 genes.
The model assigns no subsystems; reactions are grouped by the KEGG pathway of their KEGG reaction, so a group may be only a fragment of its pathway. Arrows are two-way because the pipeline did not curate directions.

reaction | equation | compartment | EC | gene rule | PMID
Acetyl-CoA:carbon-dioxide ligase (ADP-forming) | H(+) + malonyl-CoA(5-) + ADP + phosphate ⇌ acetyl-CoA(4-) + ATP + bicarbonate | intracellular | 6.4.1.2 | PPE_01574 or PPE_01575 or PPE_02846 or PPE_02847 | -

Genes: PPE_01574, PPE_01575, PPE_02846, PPE_02847